Cardiolipin Biosynthesis CL(18:4(6Z,9Z,12Z,15Z)/16:0/22:5(7Z,10Z,13Z,16Z,19Z)/20:4(5Z,8Z,11Z,14Z)) (SMP0659755)

Organism: Rattus norvegicus
Category: Metabolite Pathway / Metabolic

Summary
Cardiolipin (CL) is an important component of the inner mitochondrial membrane where it constitutes about 20% of the total lipid composition. It is essential for the optimal function of numerous enzymes that are involved in mitochondrial energy metabolism (Wikipedia). Cardiolipin biosynthesis occurs mainly in the mitochondria, but there also exists an alternative synthesis route for CDP-diacylglycerol that takes place in the endoplasmic reticulum. This second route may supplement this pathway. All membrane-localized enzymes are coloured dark green in the image. First, dihydroxyacetone phosphate (or glycerone phosphate) from glycolysis is used by the cytosolic enzyme glycerol-3-phosphate dehydrogenase [NAD(+)] to synthesize sn-glycerol 3-phosphate. Second, the mitochondrial outer membrane enzyme glycerol-3-phosphate acyltransferase esterifies an acyl-group to the sn-1 position of sn-glycerol 3-phosphate to form 1-acyl-sn-glycerol 3-phosphate (lysophosphatidic acid or LPA). Third, the enzyme 1-acyl-sn-glycerol-3-phosphate acyltransferase converts LPA into phosphatidic acid (PA or 1,2-diacyl-sn-glycerol 3-phosphate) by esterifying an acyl-group to the sn-2 position of the glycerol backbone. PA is then transferred to the inner mitochondrial membrane to continue cardiolipin synthesis. Fourth, magnesium-dependent phosphatidate cytidylyltransferase catalyzes the conversion of PA into CDP-diacylglycerol. Fifth, CDP-diacylglycerol--glycerol-3-phosphate 3-phosphatidyltransferase synthesizes phosphatidylglycerophosphate (PGP). Sixth, phosphatidylglycerophosphatase and protein-tyrosine phosphatase dephosphorylates PGP to form phosphatidylglycerol (PG). Last, cardiolipin synthase catalyzes the synthesis of cardiolipin by transferring a phosphatidyl group from a second CDP-diacylglycerol to PG. It requires a divalent metal cation cofactor.

References
PMID 15057822, PMID 22673903, PMID 15489334, PMID 15632090